One subsystem of AGORA 1.03 Prevotella nanceiensis DSM 19126, a genome-scale metabolic model of Prevotella nanceiensis DSM 19126: 8 reactions and 9 genes.

1. D-Fructose 1-Phosphate D-Glyceraldehyde-3-Phosphate-Lyase, EC 4.1.2.13
   D-Fructose 1-phosphate <=> Dihydroxyacetone phosphate + D-Glyceraldehyde  (cytosol)
   Genes: g.29667.CDS.1868

2. GDP-L-Fucose Synthase, EC 1.1.1.271
   GDP-4-dehydro-6-deoxy-alpha-D-mannose(2-) + H+ + NADPH => GDP-L-fucose(2-) + NADP+  (cytosol)
   Genes: g.29667.CDS.50

3. Hexokinase (D-Mannose:ATP), EC 2.7.1.1, 2.7.1.7
   ATP + D-Mannose => ADP + H+ + D-Mannose 6-phosphate  (cytosol)

4. Mannose-6-Phosphate Isomerase, EC 5.3.1.8
   D-Mannose 6-phosphate <=> D-Fructose 6-phosphate  (cytosol)
   Genes: g.29667.CDS.2095

5. Phosphomannomutase, EC 5.4.2.8
   D-Mannose 1-phosphate <=> D-Mannose 6-phosphate  (cytosol)
   Genes: g.29667.CDS.485

6. Mannose-1-Phosphate Guanylyltransferase (GDP), EC 2.7.7.22
   GDP + H+ + D-Mannose 1-phosphate => GDP-alpha-D-mannose(2-) + phosphate  (cytosol)
   Genes: (g.29667.CDS.286 or g.29667.CDS.897) or (g.29667.CDS.897 or g.29667.CDS.286)

7. xylose isomerase, EC 5.3.1.5
   D-glucose <=> D-Fructose  (cytosol)
   Genes: g.29667.CDS.1488

8. Hexokinase (D-Fructose:ATP), EC 2.7.1.1, 2.7.1.4
   ATP + D-Fructose => ADP + D-Fructose 6-phosphate + H+  (cytosol)
   Genes: g.29667.CDS.294 or g.29667.CDS.628

Subsystem: Fructose and mannose metabolism